Organism: Saccharomyces cerevisiae S288C
Source: YMDB

Reactions of these enzymes among the pathway's metabolites
1. CDP-DG(16:0/16:0) + Glycerol 3-phosphate => PGP(16:0/16:0) + hydron + Cytidine monophosphate; enzyme: CDP-diacylglycerol--glycerol-3-phosphate 3-phosphatidyltransferase (PGS1)
2. PGP(16:0/16:0) + water => phosphate + PG(16:0/16:0); enzyme: Phosphatidylglycerophosphatase GEP4, mitochondrial (GEP4)
3. PG(16:0/16:0) + CDP-DG(16:0/16:0) => Cytidine monophosphate + Hydrogen Ion + CL(10:0/14:0/20:0/22:1(11Z)); enzyme: Cardiolipin synthase (CRD1)
4. CL(10:0/14:0/20:0/22:1(11Z)) => 1-MLCL(0:0/10:0/14:0/20:0); enzyme: Cld1p (N1P9W4)
5. PA(10:0/14:0) + Hydrogen Ion + Cytidine triphosphate => Pyrophosphate + CDP-DG(10:0/14:0); enzyme: Phosphatidate cytidylyltransferase (CDS1), Phosphatidate cytidylyltransferase, mitochondrial (TAM41)
6. CDP-DG(10:0/14:0) + Glycerol 3-phosphate => PGP(16:0/16:0) + Hydrogen Ion + Cytidine monophosphate; enzyme: CDP-diacylglycerol--glycerol-3-phosphate 3-phosphatidyltransferase (PGS1)
7. 2-MLCL(10:0/14:0/20:0/0:0) => CL(10:0/14:0/20:0/22:1(11Z)); enzyme: Taz1p (N1NWI7)

Proteins
Probable 1-acyl-sn-glycerol-3-phosphate acyltransferase (SLC1, YDL052C, P33333); Glycerol-3-phosphate O-acyltransferase 1 (GPT1, YBL011W, P32784); Glycerol-3-phosphate O-acyltransferase 2 (GPT2, YKR067W, P36148); Lysophospholipid acyltransferase (ALE1, YOR175C, Q08548); CDP-diacylglycerol--glycerol-3-phosphate 3-phosphatidyltransferase (PGS1, YCL004W, P25578); Phosphatidate cytidylyltransferase (CDS1, YBR029C, P38221); Cardiolipin synthase (CRD1, YDL142C, Q07560); Lipase 5 (TGL5, YOR081C, Q12043); Lipase 4 (TGL4, YKR089C, P36165); Phosphatidylglycerophosphatase GEP4, mitochondrial (GEP4, YHR100C, P38812); Taz1p (N1NWI7); Cld1p (N1P9W4); Mitochondrial distribution and morphology protein 35 (MDM35, YKL053C-A, O60200); Mitochondrial distribution and morphology protein 10 (MDM10, YAL010C, P18409); Maintenance of mitochondrial morphology protein 1 (MMM1, YLL006W, P41800); Mitochondrial distribution and morphology protein 34 (MDM34, YGL219C, P53083); Phosphatidate cytidylyltransferase, mitochondrial (TAM41, YGR046W, P53230); Protein UPS1, mitochondrial (UPS1, YLR193C, Q05776); Lysophosphatidic acid:oleoyl-CoA acyltransferase 1 (LOA1, YPR139C, Q06508); Mitochondrial distribution and morphology protein 12 (MDM12, YOL009C, Q92328)

Metabolites
Coenzyme A; Glycerol 3-phosphate; Pyrophosphate; LPA(16:0/0:0); Cytidine triphosphate; Palmityl-CoA; Dihydroxyacetone phosphate; Cytidine monophosphate; NADPH; NADP; hexadec-2-enoyl-CoA; palmitoyl-CoA; hydron; water; phosphate; PA(16:0/16:1(9Z)); CL(10:0/14:0/20:0/22:1(11Z)); 1-MLCL(0:0/10:0/14:0/20:0); 2-MLCL(10:0/14:0/20:0/0:0); CDP-DG(10:0/14:0); CDP-DG(16:0/16:0); PA(10:0/14:0); PGP(16:0/16:0); PG(16:0/16:0); Glycerone phosphate

Pathway: Cardiolipin Biosynthesis CL(10:0/14:0/20:0/22:1(11Z)) (PW004190)